One subsystem of AGORA2 Streptococcus agalactiae MRI Z1 213, a genome-scale metabolic model of Streptococcus agalactiae MRI Z1 213, version 2.01: 13 reactions and 14 genes.

1. 3,4-Dihydroxy-2-butanone-4-phosphate synthase, EC 4.1.99.12
   D-ribulose 5-phosphate(2-) -> 3,4-dihydroxy-2-butanone 4-phosphate + Formate + H+  (cytosol)
   Genes: 1154876.3.2086_6.peg

2. riboflavin synthase, EC 2.5.1.9
   4-(1-D-Ribitylamino)-5-aminouracil + 3,4-dihydroxy-2-butanone 4-phosphate -> 6,7-Dimethyl-8-(1-D-ribityl)lumazine + 2 H2O + phosphate  (cytosol)
   Genes: 1154876.3.2087_8.peg

3. riboflavin synthase, EC 2.5.1.9
   2 6,7-Dimethyl-8-(1-D-ribityl)lumazine -> 4-(1-D-Ribitylamino)-5-aminouracil + Riboflavin  (cytosol)
   Genes: 1154876.3.2085_10.peg

4. Riboflavin Kinase, EC 2.7.1.26
   ATP + Riboflavin -> ADP + FMN + H+  (cytosol)
   Genes: 1154876.3.1566_19_17.peg

5. FMN Adenylyltransferase, EC 2.7.7.2
   ATP + FMN + H+ -> FAD + Diphosphate  (cytosol)
   Genes: 1154876.3.1566_19_17.peg

6. FMN reductase, EC 1.5.1.29
   FMN + H+ + NADH -> Reduced FMN + NAD+  (cytosol)
   Genes: WP_000673633.1

7. diaminohydroxyphosphoribosylaminopryrimidine deaminase (25drapp), EC 3.5.4.26
   2,5-Diamino-6-(ribosylamino)-4-(3H)-pyrimidinone 5-phosphate + H2O + H+ -> 5-Amino-6-(5-phosphoribosylamino)uracil + Ammonium  (cytosol)
   Genes: 1154876.3.2084_2_5.peg

8. 5-amino-6-(5-phosphoribosylamino)uracil reductase, EC 1.1.1.193
   5-Amino-6-(5-phosphoribosylamino)uracil + H+ + NADPH -> 5-Amino-6-(5-phosphoribitylamino)uracil + NADP+  (cytosol)
   Genes: 1154876.3.2084_2_5.peg

9. pyrimidine phosphatase, EC 3.1.3.-
   5-Amino-6-(5-phosphoribitylamino)uracil + H2O -> 4-(1-D-Ribitylamino)-5-aminouracil + phosphate  (cytosol)

10. GTP cyclohydrolase II, EC 3.5.4.25
   GTP + 3 H2O -> 2,5-Diamino-6-hydroxy-4-(5-phosphoribosylamino)-pyrimidine + Formate + 2 H+ + Diphosphate  (cytosol)
   Genes: 1154876.3.2086_6.peg

11. diaminohydroxyphosphoribosylaminopyrimidine deaminase, EC 3.5.4.26
   2,5-Diamino-6-hydroxy-4-(5-phosphoribosylamino)-pyrimidine + H2O + H+ -> 5-Amino-6-(5-phosphoribosylamino)uracil + Ammonium  (cytosol)
   Genes: SAG0161_RS114130 and SAG0161_RS114130

12. GTP diphosphokinase, EC 2.7.6.5
   ATP + GTP -> AMP + Guanosine 3-diphosphate 5-triphosphate + H+  (cytosol)
   Genes: SAG0161_RS122200 or (SAG0161_RS120405 or WP_000449642.1 or WP_000061344.1 or QOR44_RS09180 [WP_000237872.1] or SAG0161_RS123375)

13. 5-Nucleotidase (dTMP), EC 3.1.3.35, 3.1.3.5, 3.1.3.89
   H2O + NMN -> phosphate + N-Ribosylnicotinamide  (cytosol)
   Genes: SAG0161_RS120425

Genes: 1154876.3.2084_2_5.peg, 1154876.3.2086_6.peg, SAG0161_RS114130, 1154876.3.1566_19_17.peg, WP_000673633.1, SAG0161_RS122200, SAG0161_RS120405, WP_000449642.1, WP_000061344.1, QOR44_RS09180, SAG0161_RS123375, SAG0161_RS120425, 1154876.3.2087_8.peg, 1154876.3.2085_10.peg

Subsystem: Vitamin B2 metabolism